Pathway: Carbon fixation pathways in prokaryotes - Rhodococcus erythropolis PR4
KEGG pathway rer00720
Organism: Rhodococcus erythropolis PR4 (Prokaryotes > Bacteria > Actinomycetota > Rhodococcus)
Projected from a reference pathway through KEGG orthologs, so not all of it need apply to this organism.
Class: Metabolism > Energy metabolism

Carbon fixation is an important pathway for autotrophs living in various environments. Plants and cyanobacteria fix CO2 as organic compounds using solar energy mainly by the reductive pentose phosphate cycle (also called Calvin cycle, Calvin-Benson cycle, or Calvin-Benson-Bassham cycle). There are, at least, five additional carbon fixation pathways known to exist in autotrophic bacteria and archaea, which differ in reducing compounds, energy source, and oxygen sensitivity of enzymes. (i) The reductive citric acid cycle (Arnon-Buchanan cycle) is found in microaerophiles and anaerobes, such as green sulfur bacteria. In one complete turn of this cycle, four molecules of CO2 are fixed by the enzymes that are sensitive to oxygen, resulting in the production of one molecule of oxaloacetate, which is itself an intermediate of the cycle. (ii) The reductive acetyl-CoA pathway (Wood-Ljungdahl pathway) is found in strictly anaerobic bacteria and archaea (Proteobacteria, Planctomycetes, Spirochaetes, and Euryarchaeota), some of which are methane-forming. A bifunctional enzyme, carbon monoxide dehydrogenase/acetyl-CoA synthase, catalyzes the reactions from CO2 to CO and from CO2 to a methyl group, and then to generate acetyl-CoA. (iii) The 3-hydroxypropionate bicycle is found in some green non-sulphur bacteria of the family Chloroflexaceae. In one complete turn of this bicycle, three molecules of bicarbonate are converted into one molecule of pyruvate. In addition, this bicycle provides the secondary benefit of useful intermediates for biosynthesis: acetyl-CoA, glyoxylate, and succinyl-CoA. (iv) The hydroxypropionate-hydroxybutyrate cycle is found in aerobic Crenarchaeota, Acidianus, Metallosphaera, and Sulfolobales. Some of the intermediates and the carboxylation reactions are the same as in the 3-hydroxypropionate bicycle. One complete turn of this cycle generates two molecules of acetyl-CoA, one of which is reutilized in the the cycle and the other is removed for cell material biosynthesis. (v) The dicarboxylate-hydroxybutyrate cycle was named after its intermediates: succinate (a kind of dicarboxylate) and hydroxybutyrate. This cycle has been found only in Ignicoccus hospitals, a strictly anaerobic hyperthermophilic archaea. Recent genome study suggests that this cycle may exist in Desulfurococcales (to which Ignicoccus belongs) and Thermoproteales (a taxon close to the origin of archaea). The first half of the cycle, from acetyl-CoA to succinate-CoA, corresponds to the reductive citric acid cycle and the latter half of the cycle, from succinate-CoA to two molecules of acetyl-CoA, corresponds to the hydroxypropionate-hydroxybutyrate cycle.

Phosphate acetyltransferase-acetate kinase pathway, acetyl-CoA => acetate (module M00579, complete in this genome):
(1) Acetyl-CoA <=> Acetyl phosphate. Acetyl-CoA + Orthophosphate <=> CoA + Acetyl phosphate (R00230, EC 2.3.1.8). Catalysed by phosphate acetyltransferase: pta (RER_14720).
(2) Acetyl phosphate <=> Acetate. ATP + Acetate <=> ADP + Acetyl phosphate (R00315, EC 2.7.2.1). Catalysed by acetate kinase: ackA (RER_14730).

Reductive citrate cycle (Arnon-Buchanan cycle) (module M00173, partly present):
(1) Acetyl-CoA => Pyruvate. Reaction R01196 or R10866. No gene is listed for this step.
(2) Pyruvate => Phosphoenolpyruvate. ATP + Pyruvate + H2O <=> AMP + Phosphoenolpyruvate + Orthophosphate (R00199, EC 2.7.9.2). Catalysed by pyruvate, water dikinase: ppsA (RER_33970). Alternatively: ATP + Pyruvate + Orthophosphate <=> AMP + Phosphoenolpyruvate + Diphosphate (R00206, EC 2.7.9.1). Catalysed by pyruvate, orthophosphate dikinase: RER_08030.
(3) Phosphoenolpyruvate => Oxaloacetate. Orthophosphate + Oxaloacetate <=> H2O + Phosphoenolpyruvate + CO2 (R00345, EC 4.1.1.31). Catalysed by phosphoenolpyruvate carboxylase: ppc (RER_30340).
- Alternative to steps 2-3: Pyruvate => Oxaloacetate. ATP + Pyruvate + HCO3- <=> ADP + Orthophosphate + Oxaloacetate (R00344, EC 6.4.1.1). Catalysed by pyruvate carboxylase: pyc (RER_24250).
(4) Oxaloacetate => (S)-Malate. (S)-Malate + NAD+ <=> Oxaloacetate + NADH + H+ (R00342, EC 1.1.1.37). Catalysed by malate dehydrogenase: mdh (RER_29370).
(5) (S)-Malate <=> Fumarate. (S)-Malate <=> Fumarate + H2O (R01082, EC 4.2.1.2). Catalysed by fumarate hydratase, class I: RER_42110; fumarate hydratase, class II: fumC (RER_42400).
(6) Fumarate <=> Succinate. Quinone + Succinate <=> Hydroquinone + Fumarate (R02164, EC 1.3.5.1). Catalysed by succinate dehydrogenase flavoprotein subunit: sdhA (RER_20430), RER_55310; succinate dehydrogenase iron-sulfur subunit: sdhB (RER_20420), RER_55320; succinate dehydrogenase cytochrome b subunit: sdhC (RER_20450), RER_55300; succinate dehydrogenase membrane anchor subunit: sdhD (RER_20440).
(7) Succinate => Succinyl-CoA. ATP + Succinate + CoA <=> ADP + Orthophosphate + Succinyl-CoA (R00405, EC 6.2.1.5). Catalysed by succinyl-CoA synthetase alpha subunit: sucD (RER_44280); succinyl-CoA synthetase beta subunit: sucC (RER_44290).
(8) Succinyl-CoA => 2-Oxoglutarate. Reaction R01197. No gene is listed for this step.
(9) 2-Oxoglutarate => Isocitrate. Isocitrate + NADP+ <=> 2-Oxoglutarate + CO2 + NADPH + H+ (R00267, EC 1.1.1.42). Catalysed by isocitrate dehydrogenase: icd (RER_20050).
(10) Isocitrate => cis-Aconitate. Isocitrate <=> cis-Aconitate + H2O (R01900, EC 4.2.1.3). Catalysed by aconitate hydratase A / 2-methylisocitrate dehydratase: acn (RER_30680).
(11) cis-Aconitate => Citrate. Citrate <=> cis-Aconitate + H2O (R01325, EC 4.2.1.3). Catalysed by aconitate hydratase A / 2-methylisocitrate dehydratase: acn.
(12) Citrate => (3S)-Citryl-CoA. Reaction R01322. No gene is listed for this step.
(13) (3S)-Citryl-CoA => Oxaloacetate + Acetyl-CoA. Reaction R00354. No gene is listed for this step.

Further reactions:
- Acetyl-CoA => Malonyl-CoA. ATP + Acetyl-CoA + HCO3- <=> ADP + Orthophosphate + Malonyl-CoA (R00742, EC 6.4.1.2). Catalysed by acetyl-CoA carboxylase biotin carboxyl carrier protein: RER_21880.
- (S)-Methylmalonyl-CoA => (R)-Methylmalonyl-CoA. (R)-Methylmalonyl-CoA <=> (S)-Methylmalonyl-CoA (R02765, EC 5.1.99.1). Catalysed by methylmalonyl-CoA/ethylmalonyl-CoA epimerase: RER_38950.
- (R)-Methylmalonyl-CoA <=> Succinyl-CoA (R00833, EC 5.4.99.2). Catalysed by methylmalonyl-CoA mutase: mutA (RER_30880), mutB (RER_30890).
- 2-Methylfumaryl-CoA <=> 3-Methylfumaryl-CoA (R09283, EC 5.4.1.3). Catalysed by 2-methylfumaryl-CoA isomerase: RER_51910.
- Acetoacetyl-CoA => Acetyl-CoA. 2 Acetyl-CoA <=> CoA + Acetoacetyl-CoA (R00238, EC 2.3.1.9). Catalysed by acetyl-CoA C-acetyltransferase: RER_02080, fadA (RER_03800), RER_04010, RER_09300, fadA (RER_11210), RER_12070, RER_38940, RER_42680, RER_43480, RER_44940, RER_44950, RER_51850, RER_52080, pcaF (RER_52910).
- 10-Formyltetrahydrofolate => 5,10-Methenyltetrahydrofolate. 5,10-Methenyltetrahydrofolate + H2O <=> 10-Formyltetrahydrofolate + H+ (R01655, EC 3.5.4.9). Catalysed by methylenetetrahydrofolate dehydrogenase (NADP+) / methenyltetrahydrofolate cyclohydrolase: folD (RER_19980), folD (RER_33430).
- 5,10-Methenyltetrahydrofolate => 5,10-Methylenetetrahydrofolate. 5,10-Methylenetetrahydrofolate + NADP+ <=> 5,10-Methenyltetrahydrofolate + NADPH (R01220, EC 1.5.1.5). Catalysed by methylenetetrahydrofolate dehydrogenase (NADP+) / methenyltetrahydrofolate cyclohydrolase: folD.
- 5,10-Methylenetetrahydrofolate => 5-Methyltetrahydrofolate. 5-Methyltetrahydrofolate + NAD+ <=> 5,10-Methylenetetrahydrofolate + NADH + H+ (R07168, EC 1.5.1.54). Catalysed by methylenetetrahydrofolate reductase (NADH): metF (RER_35690).
- Acetate => Acetyl-CoA. ATP + Acetate + CoA <=> AMP + Diphosphate + Acetyl-CoA (R00235, EC 6.2.1.1). Catalysed by acetyl-CoA synthetase: acs (RER_04960), RER_25580, RER_57420.

Modules complete in this genome:
- Phosphate acetyltransferase-acetate kinase pathway, acetyl-CoA => acetate (M00579)
